Cardiolipin Biosynthesis CL(16:0/18:0/20:0/20:1(11Z)) (SMP0080997, PW082013)

Organism: Arabidopsis thaliana
Category: Metabolite Pathway / Metabolic

Summary
Cardiolipin (CL) is an important component of the inner mitochondrial membrane, and it is essential for the optimal function of numerous enzymes that are involved in mitochondrial energy metabolism (Wikipedia). Cardiolipin biosynthesis occurs mainly in the mitochondria. All membrane-localized enzymes are coloured dark green in the image. First, dihydroxyacetone phosphate (or glycerone phosphate) from glycolysis is used by the chloroplastic enzyme glycerol-3-phosphate dehydrogenase [NAD(+)] to synthesize sn-glycerol 3-phosphate. Second, the mitochondrial enzyme glycerol-3-phosphate acyltransferase esterifies an acyl-group to the sn-1 position of sn-glycerol 3-phosphate to form 1-acyl-sn-glycerol 3-phosphate (lysophosphatidic acid or LPA). Third, the enzyme 1-acyl-sn-glycerol-3-phosphate acyltransferase converts LPA into phosphatidic acid (PA or 1,2-diacyl-sn-glycerol 3-phosphate) by esterifying an acyl-group to the sn-2 position of the glycerol backbone. PA is then transferred to the inner mitochondrial membrane to continue cardiolipin synthesis. Fourth, magnesium-dependent phosphatidate cytidylyltransferase catalyzes the conversion of PA into CDP-diacylglycerol. Fifth, CDP-diacylglycerol--glycerol-3-phosphate 3-phosphatidyltransferase synthesizes phosphatidylglycerophosphate (PGP). Sixth, phosphatidylglycerophosphatase and protein-tyrosine phosphatase dephosphorylates PGP to form phosphatidylglycerol (PG). Last, cardiolipin synthase catalyzes the synthesis of cardiolipin by transferring a phosphatidyl group from a second CDP-diacylglycerol to PG. It requires a divalent metal cation cofactor.

Reactions
1. NADH + Dihydroxyacetone phosphate + Hydrogen Ion => NAD + Glycerol 3-phosphate; catalyst: Glycerol-3-phosphate dehydrogenase [NAD(+)], chloroplastic (DHAPRD)
2. Palmityl-CoA + Glycerol 3-phosphate => Coenzyme A + LPA(16:0/0:0); catalyst: glycerol-3-phosphate acyltransferase 1 (GPAT1)
3. Stearoyl-CoA + LPA(16:0/0:0) => Coenzyme A + PA(16:0/18:0); catalyst: 1-acyl-sn-glycerol-3-phosphate acyltransferase 3 (LPAT3)
4. Transport: PA(16:0/18:0) [Mitochondrial Outer Membrane] => PA(16:0/18:0) [Mitochondrial Inner Membrane]
5. Cytidine triphosphate + PA(16:0/18:0) => CDP-DG(16:0/18:0) + Pyrophosphate; catalyst: Phosphatidate cytidylyltransferase 1 (CDS1); EC 2.7.7.41
6. CDP-DG(16:0/18:0) + Glycerol 3-phosphate => Cytidine monophosphate + PGP(16:0/18:0); catalyst: CDP-diacylglycerol--glycerol-3-phosphate 3-phosphatidyltransferase 1, chloroplastic (PGP1); EC 2.7.8.5
7. Water + PGP(16:0/18:0) => PG(16:0/18:0) + Phosphate; catalyst: Putative dual specificity protein phosphatase DSP8 (AT2G35680)
8. CDP-DG(20:0/20:1(11Z)) + PG(16:0/18:0) => Cytidine monophosphate + CL(16:0/18:0/20:0/20:1(11Z)); catalyst: Cardiolipin synthase (CMP-forming), mitochondrial (CLS)

Linked pathways
Glycolysis via Dihydroxyacetone phosphate

Proteins
Cardiolipin synthase (CMP-forming), mitochondrial (CLS, Q93YW7); Phosphatidate cytidylyltransferase 1 (CDS1, O04928); 1-acyl-sn-glycerol-3-phosphate acyltransferase 3 (LPAT3, Q9SYC8); Putative dual specificity protein phosphatase DSP8 (AT2G35680, Q9ZQP1); glycerol-3-phosphate acyltransferase 1 (GPAT1, Q9SHJ5); CDP-diacylglycerol--glycerol-3-phosphate 3-phosphatidyltransferase 1, chloroplastic (PGP1, O80952); Glycerol-3-phosphate dehydrogenase [NAD(+)] 1, chloroplastic (DHAPRD, Q9SCX9)

Metabolites
CDP-DG(16:0/18:0); CDP-DG(20:0/20:1(11Z)); CL(16:0/18:0/20:0/20:1(11Z)); Coenzyme A; Cytidine monophosphate; Cytidine triphosphate; Dihydroxyacetone phosphate; Glycerol 3-phosphate; Hydrogen Ion; LPA(16:0/0:0); NAD; NADH; PA(16:0/18:0); PG(16:0/18:0); PGP(16:0/18:0); Palmityl-CoA; Phosphate; Pyrophosphate; Stearoyl-CoA; Water

References
PMID 22409430, PMID 22303259, PMID 9628582, PMID 27862469, PMID 14593172, PMID 12897259, PMID 11130712, PMID 14993207, PMID 9085581, PMID 12068104, PMID 10617197